# Carbon metabolism - Cryptococcus deuterogattii
KEGG pathway cdeu01200
Organism: Cryptococcus deuterogattii (Eukaryotes > Fungi > Basidiomycetes > Tremellomycetes)
Genes are placed on KEGG's reference pathway by orthology. The organism may not use every step.
Class: Pathway map

Carbon metabolism is the most basic aspect of life. This map presents an overall view of central carbon metabolism, where the number of carbons is shown for each compound denoted by a circle, excluding a cofactor (CoA, CoM, THF, or THMPT) that is replaced by an asterisk. The map contains carbon utilization pathways of glycolysis (map00010), pentose phosphate pathway (map00030), and citrate cycle (map00020), and six known carbon fixation pathways (map00710 and map00720) as well as some pathways of methane metabolism (map00680). The six carbon fixation pathways are: (1) reductive pentose phosphate cycle (Calvin cycle) in plants and cyanobacteria that perform oxygenic photosynthesis, (2) reductive citrate cycle in photosynthetic green sulfur bacteria and some chemolithoautotrophs, (3) 3-hydroxypropionate bi-cycle in photosynthetic green nonsulfur bacteria, two variants of 4-hydroxybutyrate pathways in Crenarchaeota called (4) hydroxypropionate-hydroxybutyrate cycle and (5) dicarboxylate-hydroxybutyrate cycle, and (6) reductive acetyl-CoA pathway in methanogenic bacteria.

Pentose phosphate pathway (Pentose phosphate cycle) (module M00004, complete in this genome)
1) beta-D-Glucose 6-phosphate => D-Glucono-1,5-lactone 6-phosphate. beta-D-Glucose 6-phosphate + NADP+ <=> D-Glucono-1,5-lactone 6-phosphate + NADPH + H+ (R02736, EC 1.1.1.363, 1.1.1.49). Catalysed by glucose-6-phosphate 1-dehydrogenase: CNBG_2346. Alternatively: beta-D-Glucose 6-phosphate + NAD+ <=> D-Glucono-1,5-lactone 6-phosphate + NADH + H+ (R10907, EC 1.1.1.363). Catalysed by glucose-6-phosphate 1-dehydrogenase: CNBG_2346.
2) D-Glucono-1,5-lactone 6-phosphate => 6-Phospho-D-gluconate. D-Glucono-1,5-lactone 6-phosphate + H2O <=> 6-Phospho-D-gluconate (R02035, EC 3.1.1.31). Catalysed by 6-phosphogluconolactonase: CNBG_0785, CNBG_5282.
3) 6-Phospho-D-gluconate => D-Ribulose 5-phosphate. 6-Phospho-D-gluconate + NADP+ <=> D-Ribulose 5-phosphate + CO2 + NADPH + H+ (R01528, EC 1.1.1.44). Catalysed by 6-phosphogluconate dehydrogenase: CNBG_3166. Alternatively: 6-Phospho-D-gluconate + NAD+ <=> D-Ribulose 5-phosphate + CO2 + NADH + H+ (R10221, EC 1.1.1.343). Catalysed by 6-phosphogluconate dehydrogenase: CNBG_3166.
4) D-Ribulose 5-phosphate <=> D-Xylulose 5-phosphate (R01529, EC 5.1.3.1). Catalysed by ribulose-phosphate 3-epimerase: CNBG_9114.
5) From the product of step 3: D-Ribulose 5-phosphate <=> D-Ribose 5-phosphate. D-Ribose 5-phosphate <=> D-Ribulose 5-phosphate (R01056, EC 5.3.1.6). Catalysed by ribose 5-phosphate isomerase A: CNBG_5972; ribose 5-phosphate isomerase B: CNBG_1111.
6) D-Ribose 5-phosphate + D-Xylulose 5-phosphate <=> Sedoheptulose 7-phosphate + D-Glyceraldehyde 3-phosphate. Sedoheptulose 7-phosphate + D-Glyceraldehyde 3-phosphate <=> D-Ribose 5-phosphate + D-Xylulose 5-phosphate (R01641, EC 2.2.1.1). Catalysed by transketolase: CNBG_0547.
7) Sedoheptulose 7-phosphate + D-Glyceraldehyde 3-phosphate <=> D-Erythrose 4-phosphate + D-Fructose 6-phosphate (R08575, EC 2.2.1.2). Catalysed by transaldolase: CNBG_2968, CNBG_5449.
8) D-Erythrose 4-phosphate + D-Xylulose 5-phosphate <=> D-Fructose 6-phosphate + D-Glyceraldehyde 3-phosphate. D-Fructose 6-phosphate + D-Glyceraldehyde 3-phosphate <=> D-Erythrose 4-phosphate + D-Xylulose 5-phosphate (R01067, EC 2.2.1.1). Catalysed by transketolase: CNBG_0547.
9) D-Fructose 6-phosphate <=> alpha-D-Glucose 6-phosphate. alpha-D-Glucose 6-phosphate <=> D-Fructose 6-phosphate (R13199, EC 5.3.1.9). Catalysed by glucose-6-phosphate isomerase: CNBG_5551.
10) alpha-D-Glucose 6-phosphate <=> beta-D-Glucose 6-phosphate (R02739, EC 5.3.1.9). Catalysed by glucose-6-phosphate isomerase: CNBG_5551.

Glycolysis (Embden-Meyerhof pathway), glucose => pyruvate (module M00001, complete in this genome)
1) alpha-D-Glucose => alpha-D-Glucose 6-phosphate. ATP + alpha-D-Glucose <=> ADP + alpha-D-Glucose 6-phosphate (R01786, EC 2.7.1.1). Catalysed by hexokinase: CNBG_0168, CNBG_4382.
2) alpha-D-Glucose 6-phosphate <=> D-Fructose 6-phosphate. Reaction R13199 (CNBG_5551), as in step 9 of module M00004.
3) D-Fructose 6-phosphate => D-Fructose 1,6-bisphosphate. ATP + D-Fructose 6-phosphate <=> ADP + D-Fructose 1,6-bisphosphate (R00756, EC 2.7.1.11). Catalysed by 6-phosphofructokinase 1: CNBG_0981.
4) D-Fructose 1,6-bisphosphate <=> Glycerone phosphate + D-Glyceraldehyde 3-phosphate (R01068, EC 4.1.2.13). Catalysed by fructose-bisphosphate aldolase, class II: CNBG_3221, CNBG_6200.
5) Glycerone phosphate <=> D-Glyceraldehyde 3-phosphate. D-Glyceraldehyde 3-phosphate <=> Glycerone phosphate (R01015, EC 5.3.1.1). Catalysed by triosephosphate isomerase (TIM): CNBG_9572.
6) D-Glyceraldehyde 3-phosphate <=> 3-Phospho-D-glyceroyl phosphate. D-Glyceraldehyde 3-phosphate + Orthophosphate + NAD+ <=> 3-Phospho-D-glyceroyl phosphate + NADH + H+ (R01061, EC 1.2.1.12). Catalysed by glyceraldehyde 3-phosphate dehydrogenase (phosphorylating): CNBG_1866, CNBG_2547.
7) 3-Phospho-D-glyceroyl phosphate <=> 3-Phospho-D-glycerate. ATP + 3-Phospho-D-glycerate <=> ADP + 3-Phospho-D-glyceroyl phosphate (R01512, EC 2.7.2.3). Catalysed by phosphoglycerate kinase: CNBG_2246.
8) 3-Phospho-D-glycerate <=> 2-Phospho-D-glycerate. 2-Phospho-D-glycerate <=> 3-Phospho-D-glycerate (R01518, EC 5.4.2.12). Catalysed by 2,3-bisphosphoglycerate-independent phosphoglycerate mutase: CNBG_3753.
9) 2-Phospho-D-glycerate <=> Phosphoenolpyruvate. 2-Phospho-D-glycerate <=> Phosphoenolpyruvate + H2O (R00658, EC 4.2.1.11). Catalysed by enolase 1/2/3: CNBG_3703.
10) Phosphoenolpyruvate => Pyruvate. ATP + Pyruvate <=> ADP + Phosphoenolpyruvate (R00200, EC 2.7.1.40). Catalysed by pyruvate kinase: CNBG_3344.

Citrate cycle (TCA cycle, Krebs cycle) (module M00009, complete in this genome)
1) Acetyl-CoA + Oxaloacetate <=> Citrate. Citrate + CoA <=> Acetyl-CoA + H2O + Oxaloacetate (R00351, EC 2.3.3.1). Catalysed by citrate synthase: CNBG_0493.
2) Citrate => Isocitrate. Citrate <=> cis-Aconitate + H2O (R01325, EC 4.2.1.3). Catalysed by aconitate hydratase: CNBG_0705, CNBG_2182. Then: Isocitrate <=> cis-Aconitate + H2O (R01900, EC 4.2.1.3). Catalysed by aconitate hydratase: CNBG_0705, CNBG_2182. Alternatively: Citrate <=> Isocitrate (R01324, EC 4.2.1.3). Catalysed by aconitate hydratase: CNBG_0705, CNBG_2182.
3) Isocitrate => 2-Oxoglutarate. Isocitrate + NADP+ <=> Oxalosuccinate + NADPH + H+ (R01899, EC 1.1.1.42). Catalysed by isocitrate dehydrogenase: CNBG_5547. Then: Oxalosuccinate <=> 2-Oxoglutarate + CO2 (R00268, EC 1.1.1.42). Catalysed by isocitrate dehydrogenase: CNBG_5547. Alternatively: Isocitrate + NADP+ <=> 2-Oxoglutarate + CO2 + NADPH + H+ (R00267, EC 1.1.1.42). Catalysed by isocitrate dehydrogenase: CNBG_5547. Alternatively: Isocitrate + NAD+ <=> 2-Oxoglutarate + CO2 + NADH + H+ (R00709, EC 1.1.1.41). Catalysed by isocitrate dehydrogenase (NAD+): CNBG_1432, CNBG_5618.
4) 2-Oxoglutarate + Enzyme N6-(lipoyl)lysine => [Dihydrolipoyllysine-residue succinyltransferase] S-succinyldihydrolipoyllysine. 2-Oxoglutarate + Thiamin diphosphate <=> 3-Carboxy-1-hydroxypropyl-ThPP + CO2 (R00621, EC 1.2.4.2). Catalysed by 2-oxoglutarate dehydrogenase E1 component: CNBG_0077. Then: 3-Carboxy-1-hydroxypropyl-ThPP + Enzyme N6-(lipoyl)lysine <=> [Dihydrolipoyllysine-residue succinyltransferase] S-succinyldihydrolipoyllysine + Thiamin diphosphate (R03316, EC 1.2.4.2). Catalysed by 2-oxoglutarate dehydrogenase E1 component: CNBG_0077. Alternatively: 2-Oxoglutarate + Enzyme N6-(lipoyl)lysine <=> [Dihydrolipoyllysine-residue succinyltransferase] S-succinyldihydrolipoyllysine + CO2 (R01700, EC 1.2.4.2). Catalysed by 2-oxoglutarate dehydrogenase E1 component: CNBG_0077.
5) [Dihydrolipoyllysine-residue succinyltransferase] S-succinyldihydrolipoyllysine => Succinyl-CoA + Enzyme N6-(dihydrolipoyl)lysine. Succinyl-CoA + Enzyme N6-(dihydrolipoyl)lysine <=> CoA + [Dihydrolipoyllysine-residue succinyltransferase] S-succinyldihydrolipoyllysine (R02570, EC 2.3.1.61). Catalysed by 2-oxoglutarate dehydrogenase E2 component (dihydrolipoamide succinyltransferase): CNBG_0002.
6) Enzyme N6-(dihydrolipoyl)lysine => Enzyme N6-(lipoyl)lysine. Enzyme N6-(dihydrolipoyl)lysine + NAD+ <=> Enzyme N6-(lipoyl)lysine + NADH + H+ (R07618, EC 1.8.1.4). Catalysed by dihydrolipoyl dehydrogenase: CNBG_5871.
7) Succinyl-CoA <=> Succinate. GTP + Succinate + CoA <=> GDP + Orthophosphate + Succinyl-CoA (R00432, EC 6.2.1.4). Catalysed by succinyl-CoA synthetase alpha subunit: CNBG_2231; succinyl-CoA synthetase beta subunit: CNBG_1185. Alternatively: ITP + Succinate + CoA <=> IDP + Orthophosphate + Succinyl-CoA (R00727, EC 6.2.1.4). Catalysed by succinyl-CoA synthetase alpha subunit: CNBG_2231; succinyl-CoA synthetase beta subunit: CNBG_1185.
8) Succinate <=> Fumarate. Quinone + Succinate <=> Hydroquinone + Fumarate (R02164, EC 1.3.5.1). Catalysed by succinate dehydrogenase (ubiquinone) flavoprotein subunit: CNBG_2855; succinate dehydrogenase (ubiquinone) iron-sulfur subunit: CNBG_2363; succinate dehydrogenase (ubiquinone) cytochrome b560 subunit: CNBG_0204; succinate dehydrogenase (ubiquinone) membrane anchor subunit: CNBG_6105.
9) Fumarate <=> (S)-Malate. (S)-Malate <=> Fumarate + H2O (R01082, EC 4.2.1.2). Catalysed by fumarate hydratase, class II: CNBG_3788.
10) (S)-Malate <=> Oxaloacetate. (S)-Malate + NAD+ <=> Oxaloacetate + NADH + H+ (R00342, EC 1.1.1.37). Catalysed by malate dehydrogenase: CNBG_2330, CNBG_9225.

Formaldehyde assimilation, xylulose monophosphate pathway (module M00344, complete in this genome)
1) Formaldehyde => Glycerone. D-Xylulose 5-phosphate + Formaldehyde <=> D-Glyceraldehyde 3-phosphate + Glycerone (R01440, EC 2.2.1.3). Catalysed by dihydroxyacetone synthase: CNBG_4484, CNBG_4878.
2) Glycerone => Glycerone phosphate. ATP + Glycerone <=> ADP + Glycerone phosphate (R01011, EC 2.7.1.29). Catalysed by triose/dihydroxyacetone kinase / FAD-AMP lyase (cyclizing): CNBG_1112, CNBG_3454.
3) Glycerone phosphate <=> D-Fructose 1,6-bisphosphate. Reaction R01068 (CNBG_3221, CNBG_6200), as in step 4 of module M00001.
4) D-Fructose 1,6-bisphosphate => D-Fructose 6-phosphate. D-Fructose 1,6-bisphosphate + H2O <=> D-Fructose 6-phosphate + Orthophosphate (R00762, EC 3.1.3.11). Catalysed by fructose-1,6-bisphosphatase I: CNBG_0497.

Glyoxylate cycle (module M00012, complete in this genome)
1) Acetyl-CoA + Oxaloacetate <=> Citrate. Reaction R00351 (CNBG_0493), as in step 1 of module M00009.
2) Citrate => cis-Aconitate. Reaction R01325 (CNBG_0705, CNBG_2182), as in step 2 of module M00009.
3) cis-Aconitate => Isocitrate. Reaction R01900 (CNBG_0705, CNBG_2182), as in step 2 of module M00009.
4) Isocitrate => Glyoxylate. Isocitrate <=> Succinate + Glyoxylate (R00479, EC 4.1.3.1). Catalysed by isocitrate/methylisocitrate lyase: CNBG_5726.
5) Acetyl-CoA + Glyoxylate <=> (S)-Malate. (S)-Malate + CoA <=> Acetyl-CoA + H2O + Glyoxylate (R00472, EC 2.3.3.9). Catalysed by malate synthase: CNBG_6151.
6) (S)-Malate <=> Oxaloacetate. Reaction R00342 (CNBG_2330, CNBG_9225), as in step 10 of module M00009.

Glycine cleavage system (module M00621, complete in this genome)
1) Glycine + Lipoylprotein <=> [Protein]-S8-aminomethyldihydrolipoyllysine + CO2 (R03425, EC 1.4.4.2). Catalysed by glycine cleavage system P protein (glycine dehydrogenase): CNBG_3846.
2) [Protein]-S8-aminomethyldihydrolipoyllysine + Tetrahydrofolate <=> Dihydrolipoylprotein + 5,10-Methylenetetrahydrofolate + Ammonia (R04125, EC 2.1.2.10). Catalysed by glycine cleavage system T protein (aminomethyltransferase): CNBG_9362.
3) Dihydrolipoylprotein => Lipoylprotein. Dihydrolipoylprotein + NAD+ <=> Lipoylprotein + NADH + H+ (R03815, EC 1.8.1.4). Catalysed by dihydrolipoyl dehydrogenase: CNBG_5871.
4) From the substrate of step 2: Glycine + Tetrahydrofolate => Ammonia + 5,10-Methylenetetrahydrofolate. Glycine + Tetrahydrofolate + NAD+ <=> 5,10-Methylenetetrahydrofolate + Ammonia + CO2 + NADH + H+ (R01221, EC 1.4.1.27). Catalysed by glycine cleavage system P protein (glycine dehydrogenase): CNBG_3846; dihydrolipoyl dehydrogenase: CNBG_5871; glycine cleavage system T protein (aminomethyltransferase): CNBG_9362; glycine cleavage system H protein: CNBG_5135.

Photorespiration (module M00532, partly present)
1) D-Ribulose 1,5-bisphosphate => 2-Phosphoglycolate + 3-Phospho-D-glycerate. Reaction R03140. No gene is listed for this step.
2) 2-Phosphoglycolate => Glycolate. Reaction R01334. No gene is listed for this step.
3) Glycolate + Oxygen <=> Glyoxylate + Hydrogen peroxide (R00475, EC 1.1.3.15). Catalysed by (S)-2-hydroxy-acid oxidase: CNBG_0651.
4) Hydrogen peroxide => Oxygen. 2 Hydrogen peroxide <=> Oxygen + 2 H2O (R00009, EC 1.11.1.6). Catalysed by catalase: CNBG_4667, CNBG_4696, CNBG_5786.
5) From the product of step 3: Glyoxylate + L-Glutamate => 2-Oxoglutarate + Glycine. Glycine + 2-Oxoglutarate <=> Glyoxylate + L-Glutamate (R00372, EC 2.6.1.44). Catalysed by alanine-glyoxylate transaminase / serine-glyoxylate transaminase / serine-pyruvate transaminase: CNBG_4613.
- Alternative to step 5: Glyoxylate => Glycine. L-Alanine + Glyoxylate <=> Pyruvate + Glycine (R00369, EC 2.6.1.44). Catalysed by alanine-glyoxylate transaminase / serine-glyoxylate transaminase / serine-pyruvate transaminase: CNBG_4613.
6) Glycine => L-Serine. 5,10-Methylenetetrahydrofolate + Glycine + H2O <=> Tetrahydrofolate + L-Serine (R00945, EC 2.1.2.1). Catalysed by glycine hydroxymethyltransferase: CNBG_1047.
7) L-Serine + Glyoxylate <=> Hydroxypyruvate + Glycine (R00588, EC 2.6.1.45). Catalysed by alanine-glyoxylate transaminase / serine-glyoxylate transaminase / serine-pyruvate transaminase: CNBG_4613.
8) Hydroxypyruvate => D-Glycerate. Reaction R01388 or R01392. No gene is listed for this step.
9) D-Glycerate => 3-Phospho-D-glycerate. ATP + D-Glycerate <=> ADP + 3-Phospho-D-glycerate (R01514, EC 2.7.1.31). Catalysed by D-glycerate 3-kinase: CNBG_2537.
10) From the product of step 7: Glycine => Ammonia. Reaction R01221 (CNBG_3846, CNBG_5871, CNBG_9362, CNBG_5135), as in step 4 of module M00621.

Malonate semialdehyde pathway, propanoyl-CoA => acetyl-CoA (module M00013, partly present)
1) Propanoyl-CoA => Propenoyl-CoA. Propanoyl-CoA + Oxygen <=> Propenoyl-CoA + Hydrogen peroxide (R12356, EC 1.3.3.6). Catalysed by acyl-CoA oxidase: CNBG_2052.
2) Propenoyl-CoA => 3-Hydroxypropionyl-CoA. 3-Hydroxypropionyl-CoA <=> Propenoyl-CoA + H2O (R03045, EC 4.2.1.17, 4.2.1.-). Catalysed by enoyl-CoA hydratase: CNBG_2539; multifunctional beta-oxidation protein: CNBG_1820.
3) 3-Hydroxypropionyl-CoA => 3-Hydroxypropanoate. 3-Hydroxypropanoate + CoA <=> 3-Hydroxypropionyl-CoA + H2O (R03158, EC 3.1.2.4). Catalysed by 3-hydroxyisobutyryl-CoA hydrolase: CNBG_0261.
4) 3-Hydroxypropanoate => 3-Oxopropanoate. Reaction R01608. No gene is listed for this step.
5) 3-Oxopropanoate => Acetyl-CoA. 3-Oxopropanoate + CoA + NAD+ <=> Acetyl-CoA + CO2 + NADH + H+ (R00705, EC 1.2.1.18, 1.2.1.27). Catalysed by malonate-semialdehyde dehydrogenase (acetylating) / methylmalonate-semialdehyde dehydrogenase: CNBG_0646, CNBG_2699. Alternatively: 3-Oxopropanoate + CoA + NADP+ <=> Acetyl-CoA + CO2 + NADPH + H+ (R00706, EC 1.2.1.18). Catalysed by malonate-semialdehyde dehydrogenase (acetylating) / methylmalonate-semialdehyde dehydrogenase: CNBG_0646, CNBG_2699.

Serine biosynthesis, glycerate-3P => serine (module M00020, partly present)
1) 3-Phospho-D-glycerate => 3-Phosphonooxypyruvate. 3-Phospho-D-glycerate + NAD+ <=> 3-Phosphonooxypyruvate + NADH + H+ (R01513, EC 1.1.1.95). Catalysed by D-3-phosphoglycerate dehydrogenase / 2-oxoglutarate reductase: CNBG_1157.
2) 3-Phosphonooxypyruvate => O-Phospho-L-serine. O-Phospho-L-serine + 2-Oxoglutarate <=> 3-Phosphonooxypyruvate + L-Glutamate (R04173, EC 2.6.1.52). Catalysed by phosphoserine aminotransferase: CNBG_4453.
3) O-Phospho-L-serine => L-Serine. Reaction R00582. No gene is listed for this step.

C4-dicarboxylic acid cycle, phosphoenolpyruvate carboxykinase type (module M00170, partly present)
1) Phosphoenolpyruvate => Oxaloacetate. Reaction R00345. No gene is listed for this step.
2) Oxaloacetate <=> L-Aspartate. L-Aspartate + 2-Oxoglutarate <=> Oxaloacetate + L-Glutamate (R00355, EC 2.6.1.1). Catalysed by aspartate aminotransferase, mitochondrial: CNBG_4763, CNBG_4801.
3) L-Aspartate <=> Oxaloacetate. Reaction R00355 (CNBG_4763, CNBG_4801), as in step 2 of module M00170.
4) Oxaloacetate => Phosphoenolpyruvate. ATP + Oxaloacetate <=> ADP + Phosphoenolpyruvate + CO2 (R00341, EC 4.1.1.49). Catalysed by phosphoenolpyruvate carboxykinase (ATP): CNBG_2828.

Further reactions
- Crotonoyl-CoA <=> (S)-3-Hydroxybutanoyl-CoA. (S)-3-Hydroxybutanoyl-CoA <=> Crotonoyl-CoA + H2O (R03026, EC 4.2.1.17). Catalysed by enoyl-CoA hydratase: CNBG_2539.
- Acetoacetyl-CoA <=> Acetyl-CoA. 2 Acetyl-CoA <=> CoA + Acetoacetyl-CoA (R00238, EC 2.3.1.9). Catalysed by acetyl-CoA C-acetyltransferase: CNBG_3562.
- D-Erythrose 4-phosphate + Glycerone phosphate => Sedoheptulose 1,7-bisphosphate. Sedoheptulose 1,7-bisphosphate <=> Glycerone phosphate + D-Erythrose 4-phosphate (R01829, EC 4.1.2.13). Catalysed by fructose-bisphosphate aldolase, class II: CNBG_3221, CNBG_6200.
- Pyruvate => Oxaloacetate. ATP + Pyruvate + HCO3- <=> ADP + Orthophosphate + Oxaloacetate (R00344, EC 6.4.1.1). Catalysed by pyruvate carboxylase: CNBG_1640.
- (S)-Malate <=> Pyruvate. (S)-Malate + NAD+ <=> Pyruvate + CO2 + NADH + H+ (R00214, EC 1.1.1.38). Catalysed by malate dehydrogenase (oxaloacetate-decarboxylating): CNBG_1927, CNBG_2726.
- Pyruvate <=> L-Alanine. L-Alanine + 2-Oxoglutarate <=> Pyruvate + L-Glutamate (R00258, EC 2.6.1.2). Catalysed by alanine transaminase: CNBG_2172.
- Acetate <=> Acetyl phosphate. ATP + Acetate <=> ADP + Acetyl phosphate (R00315, EC 2.7.2.1). Catalysed by acetate kinase: CNBG_5028.
- Acetate => Acetyl-CoA. ATP + Acetate + CoA <=> AMP + Diphosphate + Acetyl-CoA (R00235, EC 6.2.1.1). Catalysed by acetyl-CoA synthetase: CNBG_1137.
- (S)-Malate <=> Pyruvate + CO2. (S)-Malate + NADP+ <=> Pyruvate + CO2 + NADPH + H+ (R00216, EC 1.1.1.40). Catalysed by malate dehydrogenase (oxaloacetate-decarboxylating)(NADP+): CNBG_5083.
- O-Acetyl-L-serine + Hydrogen sulfide => L-Cysteine. O-Acetyl-L-serine + Hydrogen sulfide <=> L-Cysteine + Acetate (R00897, EC 2.5.1.47). Catalysed by cysteine synthase: CNBG_4262, CNBG_4654.
- D-Ribose 5-phosphate <=> 5-Phospho-alpha-D-ribose 1-diphosphate. ATP + D-Ribose 5-phosphate <=> AMP + 5-Phospho-alpha-D-ribose 1-diphosphate (R01049, EC 2.7.6.1). Catalysed by ribose-phosphate pyrophosphokinase: CNBG_2266, CNBG_2515.
- Pyruvate => Acetyl-CoA. Pyruvate + CoA + NAD+ <=> Acetyl-CoA + CO2 + NADH + H+ (R00209, EC 1.2.1.104). Catalysed by pyruvate dehydrogenase E1 component subunit alpha: CNBG_1984; pyruvate dehydrogenase E1 component subunit beta: CNBG_4625; dihydrolipoyl dehydrogenase: CNBG_5871; pyruvate dehydrogenase E2 component (dihydrolipoyllysine-residue acetyltransferase): CNBG_9057.
- Butanoyl-CoA => Crotonoyl-CoA. Butanoyl-CoA + FAD <=> FADH2 + Crotonoyl-CoA (R01175, EC 1.3.3.6). Catalysed by acyl-CoA oxidase: CNBG_2052.
- (S)-3-Hydroxybutanoyl-CoA <=> Acetoacetyl-CoA. (S)-3-Hydroxybutanoyl-CoA + NADP+ <=> Acetoacetyl-CoA + NADPH + H+ (R01976, EC 1.1.1.157). Catalysed by 3-hydroxybutyryl-CoA dehydrogenase: CNBG_2449.
- 2-Oxoglutarate => Succinyl-CoA. 2-Oxoglutarate + CoA + NAD+ <=> Succinyl-CoA + CO2 + NADH + H+ (R08549, EC 1.2.1.105). Catalysed by 2-oxoglutarate dehydrogenase E1 component: CNBG_0077; dihydrolipoyl dehydrogenase: CNBG_5871; 2-oxoglutarate dehydrogenase E2 component (dihydrolipoamide succinyltransferase): CNBG_0002.
- alpha-D-Glucose 6-phosphate <=> beta-D-Fructose 6-phosphate (R02740, EC 5.3.1.9). Catalysed by glucose-6-phosphate isomerase: CNBG_5551.
- L-Serine => Ammonia + Pyruvate. L-Serine <=> Pyruvate + Ammonia (R00220, EC 4.3.1.17, 4.3.1.19). Catalysed by threonine dehydratase: CNBG_3135; L-serine/L-threonine ammonia-lyase: CNBG_4019, CNBG_9424.
- Formate => CO2. Formate + NAD+ <=> H+ + CO2 + NADH (R00519, EC 1.17.1.9). Catalysed by formate dehydrogenase: CNBG_1896.
- D-Gluconic acid => 6-Phospho-D-gluconate. ATP + D-Gluconic acid <=> ADP + 6-Phospho-D-gluconate (R01737, EC 2.7.1.12). Catalysed by gluconokinase: CNBG_3683.
- Formaldehyde => Formate. S-Formylglutathione + H2O <=> Formate + Glutathione (R00527, EC 3.1.2.12). Catalysed by S-formylglutathione hydrolase: CNBG_4876.
- Formaldehyde => Formate. S-(Hydroxymethyl)glutathione + NAD+ <=> S-Formylglutathione + NADH + H+ (R06983, EC 1.1.1.284). Catalysed by S-(hydroxymethyl)glutathione dehydrogenase / alcohol dehydrogenase: CNBG_4874.
- D-Glucono-1,5-lactone => D-Gluconic acid. D-Glucono-1,5-lactone + H2O <=> D-Gluconic acid (R01519, EC 3.1.1.17). Catalysed by gluconolactonase: CNBG_6019.

Modules complete in this genome
- Formaldehyde assimilation, xylulose monophosphate pathway (M00344)
- Citrate cycle, first carbon oxidation, oxaloacetate => 2-oxoglutarate (M00010)
- Citrate cycle, second carbon oxidation, 2-oxoglutarate => oxaloacetate (M00011)
- Glyoxylate cycle (M00012)
- Glycolysis, core module involving three-carbon compounds (M00002)
- Pentose phosphate pathway (Pentose phosphate cycle) (M00004)
- PRPP biosynthesis, ribose-5P => PRPP (M00005)
- Pentose phosphate pathway, oxidative phase, glucose-6P => ribulose-5P (M00006)
- Glycolysis (Embden-Meyerhof pathway), glucose => pyruvate (M00001)
- Pentose phosphate pathway, non-oxidative phase, fructose-6P => ribose-5P (M00007)
- Citrate cycle (TCA cycle, Krebs cycle) (M00009)
- Glycine cleavage system (M00621)
- Pyruvate oxidation, pyruvate => acetyl-CoA (M00307)
